Path2Models BMID000000142836: Tryptophan metabolism
Organism: Clostridium botulinum (strain H04402 065 / Type A5)
7 reactions and 4 genes.
The model assigns no subsystems; reactions are grouped by the KEGG pathway of their KEGG reaction, so a group may be only a fragment of its pathway. Arrows are two-way because the pipeline did not curate directions.

1. Acetyl-CoA:acetyl-CoA C-acetyltransferase (MNXR341_i), EC 2.3.1.16, 2.3.1.9
   CoA + acetoacetyl-CoA(4-) <-> 2 acetyl-CoA(4-)  (intracellular)
   Genes: H04402_03288

2. 5-Hydroxykynurenamine:oxygen oxidoreductase(deaminating)(flavin-containing) (MNXR280_i), EC 1.4.3.4
   H2O + 5-hydroxykynurenamine + dioxygen <-> NH4(+) + H2O + hydrogen peroxide + quinoline-4,6-diol  (intracellular)
   Genes: H04402_01267

3. 3-Hydroxykynurenamine:oxygen oxidoreductase(deaminating)(flavin-containing) (MNXR54910_i), EC 1.4.3.4
   dioxygen + 3-Hydroxykynurenamine <-> NH4(+) + hydrogen peroxide + quinoline-4,8-diol  (intracellular)
   Genes: H04402_01267

4. 5-Hydroxytryptamine:oxygen oxidoreductase(deaminating)(flavin-containing) (MNXR276_i), EC 1.4.3.21, 1.4.3.22, 1.4.3.4
   H(+) + H2O + serotonin + dioxygen <-> H(+) + (5-hydroxyindol-3-yl)acetaldehyde + NH4(+) + hydrogen peroxide  (intracellular)
   Genes: H04402_01267

5. Tryptamine:oxygen oxidoreductase(deaminating) (MNXR5148_i), EC 1.4.3.21, 1.4.3.22, 1.4.3.4
   H(+) + H2O + dioxygen + tryptaminium <-> H(+) + NH4(+) + hydrogen peroxide + indole-3-acetaldehyde  (intracellular)
   Genes: H04402_01267

6. (S)-3-Hydroxybutanoyl-CoA hydro-lyase (MNXR1863_i), EC 4.2.1.-, 4.2.1.116, 4.2.1.17, 4.2.1.55
   H2O + crotonoyl-CoA(4-) <-> (S)-3-hydroxybutanoyl-CoA(4-)  (intracellular)
   Genes: H04402_03290

7. (S)-3-Hydroxybutanoyl-CoA:NAD+ oxidoreductase (MNXR2899_i), EC 1.1.1.157, 1.1.1.211, 1.1.1.35
   H(+) + NADH(2-) + acetoacetyl-CoA(4-) <-> (S)-3-hydroxybutanoyl-CoA(4-) + NAD(+)  (intracellular)
   Genes: H04402_03289

Genes: H04402_03288, H04402_01267, H04402_03290, H04402_03289